Organism: Bacteroides sp. 4_3_47FAA
Category: Metabolite Pathway / Metabolic
Propagated by homology from SMP0000906

## Summary
The synthesis of amino sugars and nucleotide sugars starts with the phosphorylation of N-Acetylmuramic acid (MurNac) through its transport from the periplasmic space to the cytoplasm. Once in the cytoplasm, MurNac and water undergo a reversible reaction through a N-acetylmuramic acid 6-phosphate etherase, producing a D-lactic acid and N-Acetyl-D-Glucosamine 6-phosphate. This latter compound can also be introduced into the cytoplasm through a phosphorylating PTS permase in the inner membrane that allows for the transport of N-Acetyl-D-glucosamine from the periplasmic space. N-Acetyl-D-Glucosamine 6-phosphate can also be obtained from chitin dependent reactions. Chitin is hydrated through a bifunctional chitinase to produce chitobiose. This in turn gets hydrated by a beta-hexosaminidase to produce N-acetyl-D-glucosamine. The latter undergoes an atp dependent phosphorylation leading to the production of N-Acetyl-D-Glucosamine 6-phosphate. N-Acetyl-D-Glucosamine 6-phosphate is then be deacetylated in order to produce Glucosamine 6-phosphate through a N-acetylglucosamine-6-phosphate deacetylase. This compound can either be isomerized or deaminated into Beta-D-fructofuranose 6-phosphate through a glucosamine-fructose-6-phosphate aminotransferase and a glucosamine-6-phosphate deaminase respectively. Glucosamine 6-phosphate undergoes a reversible reaction to glucosamine 1 phosphate through a phosphoglucosamine mutase. This compound is then acetylated through a bifunctional protein glmU to produce a N-Acetyl glucosamine 1-phosphate. N-Acetyl glucosamine 1-phosphate enters the nucleotide sugar synthesis by reacting with UTP and hydrogen ion through a bifunctional protein glmU releasing pyrophosphate and a Uridine diphosphate-N-acetylglucosamine.This compound can either be isomerized into a UDP-N-acetyl-D-mannosamine or undergo a reaction with phosphoenolpyruvic acid through UDP-N-acetylglucosamine 1-carboxyvinyltransferase releasing a phosphate and a UDP-N-Acetyl-alpha-D-glucosamine-enolpyruvate. UDP-N-acetyl-D-mannosamine undergoes a NAD dependent dehydrogenation through a UDP-N-acetyl-D-mannosamine dehydrogenase, releasing NADH, a hydrogen ion and a UDP-N-Acetyl-alpha-D-mannosaminuronate, This compound is then used in the production of enterobacterial common antigens. UDP-N-Acetyl-alpha-D-glucosamine-enolpyruvate is reduced through a NADPH dependent UDP-N-acetylenolpyruvoylglucosamine reductase, releasing a NADP and a UDP-N-acetyl-alpha-D-muramate. This compound is involved in the D-glutamine and D-glutamate metabolism.

Pathway: Amino Sugar and Nucleotide Sugar Metabolism II (SMP0450759)